One subsystem of filtered-Reactions.tbl (DriesClose/Validation-PaRMMoSaHN), a genome-scale metabolic model of an organism or community that the file does not name: 14 reactions and 2 genes.

reaction | equation | compartment | EC | gene rule | PMID
citrate hydroxymutase | Citrate <=> Isocitrate | cytosol | 4.2.1.3, 4.2.1.4 | KDHFCO_03380 | -
Isocitrate:NADP+ oxidoreductase (decarboxylating) | NADP + Isocitrate => CO2 + 2-Oxoglutarate + NADPH | cytosol | 1.1.1.42 | KDHFCO_03385 | -
Isocitrate:NADP+ oxidoreductase (decarboxylating) | NADP + Isocitrate <=> H+ + NADPH + Oxalosuccinate | cytosol | 1.1.1.42 | KDHFCO_03385 | -
oxalosuccinate carboxy-lyase (2-oxoglutarate-forming) | H+ + Oxalosuccinate => CO2 + 2-Oxoglutarate | cytosol | 1.1.1.42 | KDHFCO_03385 | -
Isocitrate:NADP+ oxidoreductase | NADP + D-threo-Isocitric acid <=> H+ + NADPH + Oxalosuccinate | cytosol | 1.1.1.42 | KDHFCO_03385 | -
Isocitrate:NADP+ oxidoreductase | NADP + D-erythro-Isocitric acid <=> H+ + NADPH + Oxalosuccinate | cytosol | 1.1.1.42 | KDHFCO_03385 | -
isocitrate hydro-lyase (cis-aconitate-forming) | Isocitrate <=> H2O + cis-Aconitate | cytosol | 4.2.1.3, 4.2.1.4 | KDHFCO_03380 | -
citrate hydro-lyase (cis-aconitate-forming) | Citrate <=> H2O + cis-Aconitate | cytosol | 4.2.1.3, 4.2.1.4 | KDHFCO_03380 | -
isocitrate hydro-lyase (cis-aconitate-forming) | D-threo-Isocitric acid <=> H2O + cis-Aconitate | cytosol | 4.2.1.3, 4.2.1.4 | KDHFCO_03380 | -
isocitrate hydro-lyase (cis-aconitate-forming) | D-erythro-Isocitric acid <=> H2O + cis-Aconitate | cytosol | 4.2.1.3, 4.2.1.4 | KDHFCO_03380 | -
citrate hydroxymutase | Citrate <=> D-threo-Isocitric acid | cytosol | 4.2.1.3, 4.2.1.4 | KDHFCO_03380 | -
Isocitrate:NADP+ oxidoreductase (decarboxylating) | NADP + D-threo-Isocitric acid => CO2 + 2-Oxoglutarate + NADPH | cytosol | 1.1.1.42 | KDHFCO_03385 | -
citrate hydroxymutase | Citrate <=> D-erythro-Isocitric acid | cytosol | 4.2.1.3, 4.2.1.4 | KDHFCO_03380 | -
Isocitrate:NADP+ oxidoreductase (decarboxylating) | NADP + D-erythro-Isocitric acid => CO2 + 2-Oxoglutarate + NADPH | cytosol | 1.1.1.42 | KDHFCO_03385 | -

Genes: KDHFCO_03385, KDHFCO_03380

Subsystem: methylaspartate cycle